Nostoc-punctiforme (paromita98/RECONSTRUCTION-OF-GENOME-SCALE-METABOLIC-MODEL): glyoxylate cycle
Organism: Nostoc punctiforme
9 reactions and 3 genes.

- NAD + L-Malate <-> H+ + NADH + Oxaloacetate in the cytosol. (S)-malate:NAD+ oxidoreductase (EC 1.1.1.37), encoded by NC_010628_1_4950646_4949783.
- H2O + Acetyl-CoA + Oxaloacetate -> H+ + CoA + Citrate in the cytosol. acetyl-CoA:oxaloacetate C-acetyltransferase (thioester-hydrolysing) (EC 2.3.3.3, 2.3.3.16, 2.3.3.1, 4.1.3.7), encoded by NC_010628_1_6942510_6941401.
- Citrate <-> Isocitrate in the cytosol. citrate hydroxymutase (EC 4.2.1.3, 4.2.1.4), encoded by NC_010628_1_2352457_2355111.
- Isocitrate <-> H2O + cis-Aconitate in the cytosol. isocitrate hydro-lyase (cis-aconitate-forming) (EC 4.2.1.3, 4.2.1.4), encoded by NC_010628_1_2352457_2355111.
- Citrate <-> H2O + cis-Aconitate in the cytosol. citrate hydro-lyase (cis-aconitate-forming) (EC 4.2.1.3, 4.2.1.4), encoded by NC_010628_1_2352457_2355111.
- D-threo-Isocitric acid <-> H2O + cis-Aconitate in the cytosol. isocitrate hydro-lyase (cis-aconitate-forming) (EC 4.2.1.3, 4.2.1.4), encoded by NC_010628_1_2352457_2355111.
- D-erythro-Isocitric acid <-> H2O + cis-Aconitate in the cytosol. isocitrate hydro-lyase (cis-aconitate-forming) (EC 4.2.1.3, 4.2.1.4), encoded by NC_010628_1_2352457_2355111.
- Citrate <-> D-threo-Isocitric acid in the cytosol. citrate hydroxymutase (EC 4.2.1.3, 4.2.1.4), encoded by NC_010628_1_2352457_2355111.
- Citrate <-> D-erythro-Isocitric acid in the cytosol. citrate hydroxymutase (EC 4.2.1.3, 4.2.1.4), encoded by NC_010628_1_2352457_2355111.